EMBL GEMs Selenomonas ruminantium subsp lactilytica TAM6421: Fatty acid activation
Organism: Selenomonas ruminantium subsp lactilytica TAM6421
3 reactions and 3 genes.
The model file names no subsystems; reactions are grouped by the subsystem or pathway that their identifiers have in BiGG, VMH, KEGG or MetaCyc, so a group may be only a fragment of its pathway.

- ATP + Coenzyme A + Hexadecanoate (n-C16:0) => AMP + Palmitoyl-CoA (n-C16:0CoA) + Diphosphate in the cytosol. Fatty acid  CoA ligase  hexadecanoate (EC 6.2.1.3), encoded by WP_014423361.1 or WP_014424118.1 or WP_014431249.1.
- ATP + Coenzyme A + Hexadecenoate (n-C16:1) => AMP + Hexadecenoyl-CoA (n-C16:1CoA) + Diphosphate in the cytosol. Fatty acid  CoA ligase  hexadecenoate, encoded by WP_014423361.1 or WP_014424118.1 or WP_014431249.1.
- ATP + Coenzyme A + Octadecenoate (n-C18:1) => AMP + Octadecenoyl-CoA (n-C18:1CoA) + Diphosphate in the cytosol. Fatty acid  CoA ligase  octadecenoate, encoded by WP_014423361.1 or WP_014424118.1 or WP_014431249.1.

Genes: WP_014423361.1, WP_014424118.1, WP_014431249.1